One subsystem of EMBL GEMs Rhodobacter sphaeroides ATCC 17025, a genome-scale metabolic model of Rhodobacter sphaeroides ATCC 17025: 5 reactions and 2 genes.
The model file names no subsystems; reactions are grouped by the subsystem or pathway that their identifiers have in BiGG, VMH, KEGG or MetaCyc, so a group may be only a fragment of its pathway.

reaction | equation | compartment | EC | gene rule | PMID
Dehydroshikimate dehydratase | 3-Dehydroshikimate -> H2O + 3,4-Dihydroxybenzoate | cytosol | 4.2.1.118 | - | -
Protocatechuate 3 4 dioxygenase | O2 + 3,4-Dihydroxybenzoate -> 2 H+ + Cis,cis-Butadiene-1,2,4-tricarboxylate | cytosol | 1.13.11.3 | - | -
MUCCY kt | H+ + Cis,cis-Butadiene-1,2,4-tricarboxylate -> 4-Carboxymuconolactone | cytosol | 5.5.1.2 | - | -
4CMLCL kt | H+ + 4-Carboxymuconolactone -> CO2 + 5-Oxo-4,5-dihydrofuran-2-acetate | cytosol | 4.1.1.44 | WP_011909007.1 | -
3-oxoadipate enol-lactone hydrolase | H2O + 5-Oxo-4,5-dihydrofuran-2-acetate -> H+ + 3-Oxoadipate | cytosol | 3.1.1.24 | WP_011909206.1 | -

Genes: WP_011909007.1, WP_011909206.1

Subsystem: Aromatic Compounds Degradation, B Ketoadipate pathway